One subsystem of Phenylobacterium-zucineum (paromita98/RECONSTRUCTION-OF-GENOME-SCALE-METABOLIC-MODEL), a genome-scale metabolic model of Phenylobacterium zucineum: 5 reactions and 2 genes.

reaction | equation | compartment | EC | gene rule | PMID
6-Phospho-D-gluconate hydro-lyase(2-dehydro-3-deoxy-6-phospho-D-gluconate-forming) | 6-Phospho-D-gluconate -> H2O + 2-Keto-3-deoxy-6-phosphogluconate | cytosol | 4.2.1.12 | NC_011144_1_3686846_3685047 | -
2-dehydro-3-deoxy-D-gluconate-6-phosphate D-glyceraldehyde-3-phosphate-lyase | 2-Keto-3-deoxy-6-phosphogluconate <-> Pyruvate + Glyceraldehyde3-phosphate | cytosol | 4.1.2.55, 4.1.2.14 | NC_011144_1_3684055_3683492 | -
2-dehydro-3-deoxy-D-galactonate-6-phosphate D-glyceraldehyde-3-phosphate-lyase (pyruvate-forming) | 2-Dehydro-3-deoxy-D-galactonate 6-phosphate <-> Pyruvate + Glyceraldehyde3-phosphate | cytosol | 4.1.2.55, 4.1.2.14 | NC_011144_1_3684055_3683492 | -
D-4-Hydroxy-2-oxoglutarate glyoxylate-lyase | (2R)-2-hydroxy-4-oxopentanedioate <-> Pyruvate + Glyoxalate | cytosol | 4.1.2.55, 4.1.2.14 | NC_011144_1_3684055_3683492 | -
6-Phospho-D-gluconate hydro-lyase(2-dehydro-3-deoxy-6-phospho-D-gluconate-forming) | 6-Phospho-D-gluconate -> H2O + 2-Dehydro-3-deoxy-D-galactonate 6-phosphate | cytosol | 4.2.1.12 | NC_011144_1_3686846_3685047 | -

Subsystem: Entner-Doudoroff shunt